Reactions with no subsystem in an organism or community that the file does not name
Subsystem of SRR9222082.asm1 (Gibbons-Lab/2021_microbiome_course_data), a genome-scale metabolic model of an organism or community that the file does not name. It holds 38 reactions and 28 genes.

reaction | equation | compartment | EC | gene rule | PMID
Phosphomethylpyrimidine synthase | 5-amino-1-(5-phospho-D-ribosyl)imidazole + S-Adenosyl-L-methionine -> 4-Amino-2-methyl-5-phosphomethylpyrimidine + Carbon monoxide + 5'-Deoxyadenosine + Formate + H+ + L-Methionine | cytosol | - | k141_34_251 | -
4-amino-5-hydroxymethyl-2-methylpyrimidine 5-phosphotransferase (ATP) | 4-Amino-2-methyl-5-phosphomethylpyrimidine + ATP -> 2-Methyl-4-amino-5-hydroxymethylpyrimidine diphosphate + ADP + H+ | cytosol | - | - | -
Biomass reaction | 0.000223 10-Formyltetrahydrofolate + 0.513689 L-Alanine + 0.000223 S-Adenosyl-L-methionine + 0.295792 L-Arginine + 0.241055 L-Asparagine + 0.241055 L-Aspartate + 54.1248 ATP + 0.005205 Calcium + 0.005205 Chloride + 0.000576 CoA + 0.0001 Co2+ + 0.133508 CTP + 0.000709 Copper + 0.09158 L-Cysteine + 0.026166 DATP + 0.027017 DCTP + 0.027017 DGTP + 0.026166 DTTP + 0.000223 FAD + 0.006715 Fe2+ + 0.007808 Iron (Fe3+) + 0.26316 L-Glutamine + 0.26316 L-Glutamate + 0.612638 Glycine + 0.215096 GTP + 48.6015 H2O + 0.094738 L-Histidine + 0.290529 L-Isoleucine + 0.195193 Potassium + 0.450531 L-Leucine + 0.343161 L-Lysine + 0.153686 L-Methionine + 0.008675 Magnesium + 0.000223 5,10-Methylenetetrahydrofolate + 0.000691 Manganese + 0.0001 Menaquinol 8 + 0.001831 NAD+ + 0.000447 NADP+ + 0.185265 L-Phenylalanine + 0.221055 L-Proline + 0.000223 Pyridoxal 5'-phosphate + 0.000223 Riboflavin C17H20N4O6 + 0.215792 L-Serine + 0.004338 Sulfate + 0.000223 5,6,7,8-Tetrahydrofolate + 0.000223 Thiamine diphosphate + 0.253687 L-Threonine + 0.056843 L-Tryptophan + 0.137896 L-Tyrosine + 0.1 Undecaprenyl-diphospho-N-acetylmuramoyl-(N-acetylglucosamine)-L-ala-D-glu-meso-2,6-diaminopimeloyl-D-ala-D-ala + 0.144104 UTP + 0.423162 L-Valine + 0.000341 Zinc -> 53.95 ADP + 53.95 H+ + 53.9457 Phosphate + 0.773903 Diphosphate | cytosol | - | - | -
AMP deaminase | AMP + H2O -> IMP + Ammonia | cytosol | - | k141_9_32 | -
Anthranilate synthase (NH3) | Chorismate + Ammonia -> Anthranilate + H2O + Pyruvate | cytosol | - | k141_11_24 and k141_11_25 | -
Pyruvate acetaldehydetransferase (decarboxylating) | 2 H+ + Pyruvate + Thiamine diphosphate -> 2-(alpha-Hydroxyethyl)thiamine diphosphate + CO2 | cytosol | - | k141_29_86 and k141_29_91 | -
2-aceto-2-hydroxybutanoate synthase | 2-(alpha-Hydroxyethyl)thiamine diphosphate + 2-Oxobutanoate -> (S)-2-Aceto-2-hydroxybutanoate + H+ + Thiamine diphosphate | cytosol | - | k141_29_86 and k141_29_91 | -
PDC | 2-(alpha-Hydroxyethyl)thiamine diphosphate <-> Acetaldehyde + Thiamine diphosphate | cytosol | - | - | -
Acetolactate synthase | 2-(alpha-Hydroxyethyl)thiamine diphosphate + Pyruvate -> (S)-2-Acetolactate + H+ + Thiamine diphosphate | cytosol | - | k141_29_86 and k141_29_91 | -
CTP synthase (NH3) | ATP + Ammonia + UTP -> ADP + CTP + H+ + Phosphate | cytosol | - | k141_34_329 | -
DCMP deaminase | DCMP + H2O -> DUMP + Ammonia | cytosol | - | k141_12_25 | -
Diaminohydroxyphosphoribosylaminopyrimidine deaminase | 2 5 Diamino 6 hydroxy 4 5 phosphoribosylamino pyrimidine + H2O -> 5-Amino-6-(5'-phosphoribosylamino)uracil + Ammonia | cytosol | - | k141_45_449 | -
FGFT | N2-Formyl-N1-(5-phospho-D-ribosyl)glycinamide + 2 H+ + 5,6,7,8-Tetrahydrofolate -> N1-(5-Phospho-D-ribosyl)glycinamide + H2O + 5,10-Methenyltetrahydrofolate | cytosol | - | k141_46_14 | -
Glutamine synthetase | ATP + L-Glutamate + Ammonia -> ADP + L-Glutamine + Phosphate | cytosol | - | k141_45_65 or k141_47_22 | -
Glutamate dehydrogenase (NADP) | L-Glutamate + H2O + NADP+ <-> 2-Oxoglutarate + 2 H+ + NADPH + Ammonia | cytosol | - | k141_29_114 | -
Glutamyl tRNA synthetase | ATP + L-Glutamate + TRNA (Glu) -> AMP + L-Glutamyl-tRNA(Glu) + Diphosphate | cytosol | - | k141_29_131 | -
Glycine oxidase | Glycine + H2O + O2 -> Glyoxylate + Hydrogen peroxide + H+ + Ammonia | cytosol | - | k141_34_44 | -
Histidinol dehydrogenase | L-Histidinol + NAD+ -> 2 H+ + L-Histidinal + NADH | cytosol | - | k141_17_64 | -
Histidinal dehydrogenase | H2O + L-Histidinal + NAD+ -> H+ + L-Histidine + NADH | cytosol | - | k141_17_64 | -
Hydroxymethylbilane synthase | H2O + 4 Porphobilinogen -> 4 H+ + Hydroxymethylbilane + 4 Ammonia | cytosol | - | k141_47_72 | -
2C-methyl-D-erythritol 2,4 cyclodiphosphate dehydratase (FRDX) | 2-C-methyl-D-erythritol 2,4-cyclodiphosphate + 2 Reduced ferredoxin + H+ -> 2 Oxidized ferredoxin + 1-hydroxy-2-methyl-2-(E)-butenyl 4-diphosphate + H2O | cytosol | - | k141_45_399 | -
NADH peroxidase | Hydrogen peroxide + H+ + NADH -> 2 H2O + NAD+ | cytosol | 1.11.1.1 | k141_29_102 and k141_29_103 | -
NADH oxidase | H+ + NADH + O2 -> Hydrogen peroxide + NAD+ | cytosol | 1.6.3.1, 1.6.3.3 | k141_41_66 or (k141_47_182 and k141_47_183) | -
L-threonine deaminase | L-Threonine -> 2-Oxobutanoate + H+ + Ammonia | cytosol | - | k141_12_10 | -
Thiazole phosphate synthesis | S-Adenosyl-L-methionine + ATP + L-Cysteine + 1-deoxy-D-xylulose 5-phosphate + NADPH + L-Tyrosine -> 4-Methyl-5-(2-phosphoethyl)-thiazole + L-Alanine + AMP + CO2 + 4-Cresol + 5'-Deoxyadenosine + 2 H2O + H+ + L-Methionine + NADP+ + Diphosphate | cytosol | - | k141_34_44 | -
Tryptophan synthase | C'-(3-Indolyl)-glycerol 3-phosphate -> Glyceraldehyde 3-phosphate + Indole | cytosol | - | k141_11_19 and k141_11_20 | -
Tryptophan synthase | Indole + L-Serine <-> H2O + L-Tryptophan | cytosol | - | k141_11_19 and k141_11_20 | -
Aromatic amino acid aminotransferase phenylalanine | Indolepyruvate + L-Phenylalanine <-> Phenylpyruvate + L-Tryptophan | cytosol | - | k141_45_388 | -
Aromatic amino acid aminotransferase phenylalanine | 4-Methyl-2-oxopentanoate + L-Phenylalanine <-> L-Leucine + Phenylpyruvate | cytosol | - | k141_45_388 | -
Aromatic amino acid aminotransferase tryptophan | 4-Methyl-2-oxopentanoate + L-Tryptophan <-> Indolepyruvate + L-Leucine | cytosol | - | k141_45_388 | -
Aromatic amino acid aminotransferase tryptophan | (S)-3-Methyl-2-oxopentanoate + L-Tryptophan <-> L-Isoleucine + Indolepyruvate | cytosol | - | k141_45_388 | -
Aromatic amino acid aminotransferase phenylalanine | (S)-3-Methyl-2-oxopentanoate + L-Phenylalanine <-> L-Isoleucine + Phenylpyruvate | cytosol | - | k141_45_388 | -
Aromatic amino acid aminotransferase tyrosine | (S)-3-Methyl-2-oxopentanoate + L-Tyrosine <-> 3-(4-Hydroxyphenyl)pyruvate + L-Isoleucine | cytosol | - | k141_45_388 | -
Aromatic amino acid aminotransferase tyrosine | 4-Methyl-2-oxopentanoate + L-Tyrosine <-> 3-(4-Hydroxyphenyl)pyruvate + L-Leucine | cytosol | - | k141_45_388 | -
Aromatic amino acid aminotransferase tyrosine | Phenylpyruvate + L-Tyrosine <-> 3-(4-Hydroxyphenyl)pyruvate + L-Phenylalanine | cytosol | - | k141_45_388 | -
Aromatic amino acid aminotransferase tyrosine | Indolepyruvate + L-Tyrosine <-> 3-(4-Hydroxyphenyl)pyruvate + L-Tryptophan | cytosol | - | k141_45_388 | -
L-phenylalanine oxidoreductase (decarboxylating) | O2 + L-Phenylalanine -> CO2 + H2O + 2 Phenylacetamide | cytosol | - | - | -
Amidase | H2O + 2 Phenylacetamide -> H+ + Ammonia + Phenylacetic acid | cytosol | - | k141_34_150 | -

Genes: k141_29_86, k141_29_91, k141_34_251, k141_34_150, k141_9_32, k141_11_24, k141_11_25, k141_34_329, k141_12_25, k141_45_449, k141_46_14, k141_45_65, k141_47_22, k141_29_114, k141_29_131, k141_34_44, k141_17_64, k141_47_72, k141_45_399, k141_29_102, k141_29_103, k141_41_66, k141_47_182, k141_47_183, k141_12_10, k141_11_19, k141_11_20, k141_45_388